One subsystem of workspaceWorkingMsiModel25Aug (franciscozorrilla/Chalmers-iGEM2018), a genome-scale metabolic model of an organism or community that the file does not name: 11 reactions and 9 genes.

reaction | equation | compartment | EC | gene rule | PMID
4-amino-4-deoxychorismate synthase | chorismate + L-glutamine => 4-amino-4-deoxychorismate + L-glutamate | system | 2.6.1.85 | KQC41321.1 | -
dihydrofolate synthase | 7,8-dihydropteroate + ATP + L-glutamate => ADP + dihydrofolic acid + H+ + phosphate | system | 6.3.2.12 | KQC41867.1 or KQC42748.1 | -
dihydrofolate reductase | dihydrofolic acid + H+ + NADPH => NADP(+) + THF | system | 1.5.1.3 | KQC40932.1 | -
tetrahydrofolate:L-glutamate gamma-ligase (ADP-forming) | ATP + L-glutamate + THF <=> 5,6,7,8-tetrahydrofolyl-L-glutamic acid + ADP + H+ + phosphate | system | 6.3.2.17 | KQC40928.1 or KQC41867.1 or KQC42748.1 | -
GTP cyclohydrolase I | GTP + H2O => 7,8-dihydroneopterin 3'-triphosphate + formate + H+ | system | 3.5.4.16 | KQC43641.1 | -
alkaline phosphatase (dihydroneopterin) | 7,8-dihydroneopterin 3'-triphosphate + 3 H2O => 7,8-dihydroneopterin + 2 H+ + 3 phosphate | system | 3.1.3.1, 3.1.3.54, 3.1.7.6 | KQC44528.1 | -
dihydroneopterin aldolase | 7,8-dihydroneopterin => 2-amino-6-(hydroxymethyl)-7,8-dihydropteridin-4-ol + glycolaldehyde | system | 2.5.1.15, 2.7.6.3, 4.1.2.25 | KQC41574.1 | -
2-amino-4-hydroxy-6-hydroxymethyldihydropteridine diphosphokinase | 2-amino-6-(hydroxymethyl)-7,8-dihydropteridin-4-ol + ATP => (2-amino-4-hydroxy-7,8-dihydropteridin-6-yl)methyl trihydrogen diphosphate + AMP + H+ | system | 2.5.1.15, 2.7.6.3, 4.1.2.25 | KQC41574.1 | -
dihydropteroate synthase | (2-amino-4-hydroxy-7,8-dihydropteridin-6-yl)methyl trihydrogen diphosphate + 4-aminobenzoate => 7,8-dihydropteroate + diphosphate | system | 2.5.1.15, 2.7.6.3, 4.1.2.25 | KQC41574.1 | -
dihydropteroate synthase | 2-amino-6-(hydroxymethyl)-7,8-dihydropteridin-4-ol + 4-aminobenzoate => 7,8-dihydropteroate + H2O | system | 2.5.1.15, 2.7.6.3, 4.1.2.25 | KQC41574.1 | -
GTP cyclohydrolase II | GTP + 3 H2O => 2,5-diamino-4-hydroxy-6-(5-phosphoribosylamino)pyrimidine + diphosphate + formate + 2 H+ | system | 3.5.4.25 | KQC45387.1 | -

Genes: KQC41574.1, KQC41321.1, KQC44528.1, KQC40932.1, KQC41867.1, KQC42748.1, KQC43641.1, KQC45387.1, KQC40928.1

Subsystem: Folate biosynthesis